One subsystem of AGORA2 Streptococcus agalactiae GB00874, a genome-scale metabolic model of Streptococcus agalactiae GB00874, version 2.01: 6 reactions and 6 genes.

1. glutamate racemase, EC 5.1.1.3
   D-Glutamate <=> L-glutamate  (cytosol)
   Genes: 1154934.3.337.peg

2. L-Alanine Transaminase, EC 2.6.1.2
   2-Oxoglutarate + L-alanine <=> L-glutamate + Pyruvate  (cytosol)
   Genes: 1154934.3.409.peg

3. ATP:L-glutamate 1-phosphotransferase
   ATP + L-glutamate + H+ <=> ADP + L-Glutamyl 1-phosphate  (cytosol)
   Genes: SAG0343_RS114330 or QOR44_RS08600 [WP_001096753.1]

4. Glutamine Synthetase, EC 6.3.1.2
   ATP + L-glutamate + Ammonium => ADP + L-glutamine + H+ + phosphate  (cytosol)
   Genes: 1154934.3.1607_18.peg

5. glutamate dehydrogenase (NADP), EC 1.4.1.4
   L-glutamate + H2O + NADP+ <=> 2-Oxoglutarate + H+ + NADPH + Ammonium  (cytosol)
   Genes: 1154934.3.91_8.peg

6. 1-pyrroline-5-carboxylate dehydrogenase, EC 1.5.1.12
   1-Pyrroline-5-carboxylate + 2 H2O + NAD+ => L-glutamate + H+ + NADH  (cytosol)

Genes: 1154934.3.409.peg, SAG0343_RS114330, QOR44_RS08600, 1154934.3.1607_18.peg, 1154934.3.91_8.peg, 1154934.3.337.peg

Subsystem: Glutamate metabolism